Aromatic Compounds Degradation, B Ketoadipate pathway in an organism or community that the file does not name
Subsystem of lane122s000521_bin.2.p (franciscozorrilla/soil_auxo), a genome-scale metabolic model of an organism or community that the file does not name. It holds 7 reactions and 4 genes.
The model file names no subsystems; reactions are grouped by the subsystem or pathway that their identifiers have in BiGG, VMH, KEGG or MetaCyc, so a group may be only a fragment of its pathway.

1. Benzoate 1,2-dioxygenase, EC 1.14.12.10
   Benzoate + H+ + NADH + O2 -> Cis-1,2-Dihydroxycyclohexa-3,5-diene-1-carboxylate + NAD+  (cytosol)
   Genes: NODE_1_length_999778_cov_11_915455_939
   Rhea 12633, 12634; KEGG R05621; MetaNetX MNXR96359

2. 1,2-dihydrodihydroxybenzoate dehydrogenase, EC 1.3.1.25
   Cis-1,2-Dihydroxycyclohexa-3,5-diene-1-carboxylate + NAD+ -> Catechol + CO2 + NADH  (cytosol)
   Rhea 11560, 11561; KEGG R00813; MetaNetX MNXR96366

3. Catechol 1,2-dioxygenase;, EC 1.13.11.1
   Catechol + O2 -> Cis,cis-Muconate + 2 H+  (cytosol)
   Rhea 23852, 23853; KEGG R00817; MetaNetX MNXR96458

4. Muconate cycloisomerase, EC 5.5.1.1
   Cis,cis-Muconate + H+ <-> Mucolactone  (cytosol)
   Rhea 10640, 10641; KEGG R03959; MetaNetX MNXR101764

5. Mucolactone isomerase, EC 5.3.3.4
   Mucolactone <-> 5-Oxo-4,5-dihydrofuran-2-acetate  (cytosol)
   Rhea 31123, 31124; KEGG R04260; MetaNetX MNXR101766

6. 3-oxoadipate enol-lactone hydrolase, EC 3.1.1.24
   5-Oxo-4,5-dihydrofuran-2-acetate + H2O -> 3-Oxoadipate + H+  (cytosol)
   Genes: NODE_8_length_257819_cov_11_309069_190
   Rhea 10184, 10185; KEGG R02991; MetaNetX MNXR102247

7. 3-oxoadipate CoA-transferase, EC 2.8.3.6
   3-Oxoadipate + Succinyl-CoA -> 3-Oxoadipyl-CoA + Succinate  (cytosol)
   Genes: NODE_8_length_257819_cov_11_309069_146 and NODE_8_length_257819_cov_11_309069_147
   Rhea 12048, 12049; KEGG R02990; MetaNetX MNXR94940